A KEGG organism pathway
Organism: Enterococcus faecium ATCC 8459 = NRRL B-2354 (Prokaryotes > Bacteria > Bacilli > Enterococcus)
The steps and any description are KEGG's general ones. This genome's genes are matched to them by orthology.

## Reaction sequence 1 (genes listed for only part of it)
1. L-Aspartate => 4-Phospho-L-aspartate. ATP + L-Aspartate <=> ADP + 4-Phospho-L-aspartate (R00480, EC 2.7.2.4). Catalysed by aspartate kinase: M7W_646.
2. 4-Phospho-L-aspartate => L-Aspartate 4-semialdehyde. L-Aspartate 4-semialdehyde + Orthophosphate + NADP+ <=> 4-Phospho-L-aspartate + NADPH + H+ (R02291, EC 1.2.1.11). Catalysed by aspartate-semialdehyde dehydrogenase: M7W_645.
3. L-Aspartate 4-semialdehyde => (2S,4S)-4-Hydroxy-2,3,4,5-tetrahydrodipicolinate. L-Aspartate 4-semialdehyde + Pyruvate <=> (2S,4S)-4-Hydroxy-2,3,4,5-tetrahydrodipicolinate + H2O (R10147, EC 4.3.3.7). Catalysed by 4-hydroxy-tetrahydrodipicolinate synthase: M7W_642.
4. (2S,4S)-4-Hydroxy-2,3,4,5-tetrahydrodipicolinate => 2,3,4,5-Tetrahydrodipicolinate. 2,3,4,5-Tetrahydrodipicolinate + NAD+ + H2O <=> (2S,4S)-4-Hydroxy-2,3,4,5-tetrahydrodipicolinate + NADH + H+ (R04198, EC 1.17.1.8). Catalysed by 4-hydroxy-tetrahydrodipicolinate reductase: M7W_643. Alternatively: 2,3,4,5-Tetrahydrodipicolinate + NADP+ + H2O <=> (2S,4S)-4-Hydroxy-2,3,4,5-tetrahydrodipicolinate + NADPH + H+ (R04199, EC 1.17.1.8). Catalysed by 4-hydroxy-tetrahydrodipicolinate reductase: M7W_643.
5. 2,3,4,5-Tetrahydrodipicolinate => N-Acetyl-L-2-amino-6-oxopimelate. 2,3,4,5-Tetrahydrodipicolinate + Acetyl-CoA + H2O <=> N-Acetyl-L-2-amino-6-oxopimelate + CoA (R04364, EC 2.3.1.89). Catalysed by tetrahydrodipicolinate N-acetyltransferase: M7W_644.
6. N-Acetyl-L-2-amino-6-oxopimelate => N6-Acetyl-LL-2,6-diaminoheptanedioate. N6-Acetyl-LL-2,6-diaminoheptanedioate + 2-Oxoglutarate <=> N-Acetyl-L-2-amino-6-oxopimelate + L-Glutamate (R04467, EC 2.6.1.-). Catalysed by aminotransferase: M7W_648.
7. N6-Acetyl-LL-2,6-diaminoheptanedioate <=> LL-2,6-Diaminoheptanedioate. Reaction R02733. No gene is listed for this step.
8. LL-2,6-Diaminoheptanedioate <=> meso-2,6-Diaminoheptanedioate (R02735, EC 5.1.1.7). Catalysed by diaminopimelate epimerase: M7W_641.
9. meso-2,6-Diaminoheptanedioate => L-Lysine. meso-2,6-Diaminoheptanedioate <=> L-Lysine + CO2 (R00451, EC 4.1.1.20). Catalysed by diaminopimelate decarboxylase: M7W_640.

## Further reactions
* N-Succinyl-LL-2,6-diaminoheptanedioate => LL-2,6-Diaminoheptanedioate. N-Succinyl-LL-2,6-diaminoheptanedioate + H2O <=> Succinate + LL-2,6-Diaminoheptanedioate (R02734, EC 3.5.1.18). Catalysed by succinyl-diaminopimelate desuccinylase: M7W_1608, M7W_938.
* meso-2,6-Diaminoheptanedioate => UDP-N-acetylmuramoyl-L-alanyl-gamma-D-glutamyl-meso-2,6-diaminopimelate. ATP + UDP-N-acetylmuramoyl-L-alanyl-D-glutamate + meso-2,6-Diaminoheptanedioate <=> ADP + Orthophosphate + UDP-N-acetylmuramoyl-L-alanyl-gamma-D-glutamyl-meso-2,6-diaminopimelate (R02788, EC 6.3.2.13). Catalysed by UDP-N-acetylmuramoyl-L-alanyl-D-glutamate--2,6-diaminopimelate ligase: M7W_2527.
* UDP-N-acetylmuramoyl-L-alanyl-gamma-D-glutamyl-meso-2,6-diaminopimelate => UDP-N-acetylmuramoyl-L-alanyl-D-glutamyl-6-carboxy-L-lysyl-D-alanyl-D-alanine. ATP + UDP-N-acetylmuramoyl-L-alanyl-gamma-D-glutamyl-meso-2,6-diaminopimelate + D-Alanyl-D-alanine <=> ADP + Orthophosphate + UDP-N-acetylmuramoyl-L-alanyl-D-glutamyl-6-carboxy-L-lysyl-D-alanyl-D-alanine (R04617, EC 6.3.2.10). Catalysed by UDP-N-acetylmuramoyl-tripeptide--D-alanyl-D-alanine ligase: M7W_401.

Name of this pathway: Lysine biosynthesis - Enterococcus faecium ATCC 8459 = NRRL B-2354
KEGG pathway efm00300
Class: Metabolism > Amino acid metabolism
